BU (cumbof/muODE): TRPSYN-PWY2
Organism: an organism or community that the file does not name
8 reactions and 7 genes.

- NH3 + Chorismate → Pyruvate + H+ + H2O + Anthranilate in the cytosol. chorismate pyruvate-lyase (amino-accepting; anthranilate-forming) (EC 4.1.3.27), encoded by CP102263_1_3137.
- PRPP + Anthranilate → H+ + PPi + N-5-phosphoribosyl-anthranilate in the cytosol. N-(5-Phospho-D-ribosyl)anthranilate:pyrophosphate phosphoribosyl-transferase (EC 2.4.2.18), encoded by CP102263_1_3139.
- N-5-phosphoribosyl-anthranilate ⇌ 1-(2-carboxyphenylamino)-1-deoxyribulose 5-phosphate in the cytosol. N-(5-Phospho-beta-D-ribosyl)anthranilate ketol-isomerase (EC 5.3.1.24), encoded by CP102263_1_3141.
- H+ + 1-(2-carboxyphenylamino)-1-deoxyribulose 5-phosphate → CO2 + H2O + Indoleglycerol phosphate in the cytosol. 1-(2-Carboxyphenylamino)-1-deoxy-D-ribulose-5-phosphate carboxy-lyase(cyclizing) (EC 4.1.1.48), encoded by CP102263_1_3140.
- Indoleglycerol phosphate ⇌ indol + Glyceraldehyde3-phosphate in the cytosol. (1S,2R)-1-C-(indol-3-yl)glycerol 3-phosphate D-glyceraldehyde-3-phosphate-lyase (EC 4.2.1.20), encoded by (CP102263_1_3136 or CP102263_1_3487) and CP102263_1_3142.
- L-Serine + indol → H2O + L-Tryptophan in the cytosol. L-serine hydro-lyase (adding indole; L-tryptophan-forming) (EC 4.2.1.20), encoded by (CP102263_1_3136 or CP102263_1_3487) and CP102263_1_3142.
- L-Serine + Indoleglycerol phosphate → H2O + L-Tryptophan + Glyceraldehyde3-phosphate in the cytosol. L-serine hydro-lyase [adding 1-C-(indol-3-yl)glycerol 3-phosphate; L-tryptophan and glyceraldehyde-3-phosphate-forming] (EC 4.2.1.20), encoded by (CP102263_1_3136 or CP102263_1_3487) and CP102263_1_3142.
- L-Glutamine + Chorismate → Pyruvate + H+ + L-Glutamate + Anthranilate in the cytosol. Chorismate pyruvate-lyase (amino-accepting) (EC 4.1.3.27), encoded by CP102263_1_3137.